AGORA2 Acinetobacter baumannii AB 1594 8: Purine catabolism
Organism: Acinetobacter baumannii AB 1594 8
13 reactions and 13 genes.

1. 5aizc decarboxylase, EC 4.1.1.21
   5-amino-1-(5-phospho-D-ribosyl)imidazole-4-carboxylate + H+ => 5-amino-1-(5-phospho-D-ribosyl)imidazole + CO2  (cytosol)
   Genes: (B743_RS0115995 and B743_RS0116000) or B743_RS0115995 or B743_RS0116000

2. Adenosine Deaminase, EC 3.5.4.4
   Adenosine + H2O + H+ => Inosine + Ammonium  (cytosol)
   Genes: B743_RS0109505 or B743_RS0108050

3. Purine-Nucleoside Phosphorylase (Inosine), EC 2.4.2.1, 2.4.2.15
   Inosine + phosphate <=> Hypoxanthine + alpha-D-Ribose 1-phosphate  (cytosol)
   Genes: B743_RS0113690

4. Purine-Nucleoside Phosphorylase (Deoxyinosine), EC 2.4.2.1, 2.4.2.4
   Deoxyinosine + phosphate <=> 2-Deoxy-D-ribose 1-phosphate + Hypoxanthine  (cytosol)
   Genes: B743_RS0113690

5. Purine-Nucleoside Phosphorylase (Deoxyadenosine), EC 2.4.2.1
   2-deoxyadenosine + phosphate <=> 2-Deoxy-D-ribose 1-phosphate + Adenine  (cytosol)
   Genes: B743_RS0113690

6. Purine-Nucleoside Phosphorylase (Deoxyguanosine), EC 2.4.2.1, 2.4.2.4
   Deoxyguanosine + phosphate <=> 2-Deoxy-D-ribose 1-phosphate + Guanine  (cytosol)
   Genes: B743_RS0113690

7. Guanine Deaminase, EC 3.5.4.3
   Guanine + H2O + H+ => Ammonium + Xanthine  (cytosol)
   Genes: B743_RS0107140

8. xanthine phosphoribosyltransferase, EC 2.4.2.22, 2.4.2.8
   5-Phospho-alpha-D-ribose 1-diphosphate + Xanthine => Diphosphate + Xanthosine 5-phosphate  (cytosol)
   Genes: B743_RS0107150 or B743_RS0108245

9. Xanthine:NAD+ Oxidoreductase, EC 1.17.1.4
   H2O + NAD+ + Xanthine => H+ + NADH + Urate  (cytosol)
   Genes: B743_RS0103040 and B743_RS0103035 and B743_RS0103040

10. Purine-Nucleoside Phosphorylase (Guanosine), EC 2.4.2.1, 2.4.2.15
   Guanosine + phosphate <=> Guanine + alpha-D-Ribose 1-phosphate  (cytosol)
   Genes: B743_RS0113690

11. Allantoate amidinohydrolase, EC 3.5.3.4
   allantoate + H2O <=> (-)-Ureidoglycolate + Urea  (cytosol)
   Genes: B743_RS0110010

12. (S)(+)-Allantoin racemase
   Allantoin <=> (R)-Allantoin  (cytosol)
   Genes: B743_RS0114495

13. 5-Nucleotidase (IMP), EC 3.1.3.5, 3.1.3.99
   H2O + IMP => Inosine + phosphate  (cytosol)
   Genes: B743_RS0108450